# Butanoate metabolism - Bacillus sp. SD-4
KEGG pathway basd00650
Organism: Bacillus sp. SD-4 (Prokaryotes > Bacteria > Bacilli > Bacillus)
Projected from a reference pathway through KEGG orthologs, so not all of it need apply to this organism.
Class: Metabolism > Carbohydrate metabolism

## GABA (gamma-Aminobutyrate) shunt (module M00027, partly present)
1) L-Glutamate => 4-Aminobutanoate. Reaction R00261. No gene is listed for this step.
2) 4-Aminobutanoate <=> Succinate semialdehyde. 4-Aminobutanoate + 2-Oxoglutarate <=> Succinate semialdehyde + L-Glutamate (R01648, EC 2.6.1.19). Catalysed by 4-aminobutyrate aminotransferase / (S)-3-amino-2-methylpropionate transaminase / 5-aminovalerate transaminase: gabT (LCG60_23050).
3) Succinate semialdehyde => Succinate. Succinate semialdehyde + NAD+ + H2O <=> Succinate + NADH + H+ (R00713, EC 1.2.1.16). Catalysed by succinate-semialdehyde dehydrogenase / glutarate-semialdehyde dehydrogenase: gabD (LCG60_23060). Alternatively: Succinate semialdehyde + NADP+ + H2O <=> Succinate + NADPH + H+ (R00714, EC 1.2.1.16, 1.2.1.79). Catalysed by succinate-semialdehyde dehydrogenase / glutarate-semialdehyde dehydrogenase: gabD.

## Ketone body biosynthesis, acetyl-CoA => acetoacetate/3-hydroxybutyrate/acetone (module M00088, partly present)
1) Acetyl-CoA <=> Acetoacetyl-CoA. 2 Acetyl-CoA <=> CoA + Acetoacetyl-CoA (R00238, EC 2.3.1.9). Catalysed by acetyl-CoA C-acetyltransferase: LCG60_01230, LCG60_19550.
2) Acetoacetyl-CoA + Acetyl-CoA => (S)-3-Hydroxy-3-methylglutaryl-CoA. Reaction R01978. No gene is listed for this step.
3) (S)-3-Hydroxy-3-methylglutaryl-CoA => Acetoacetate + Acetyl-CoA. (S)-3-Hydroxy-3-methylglutaryl-CoA <=> Acetyl-CoA + Acetoacetate (R01360, EC 4.1.3.4). Catalysed by hydroxymethylglutaryl-CoA lyase: mvaB (LCG60_10010).
4) Acetoacetate <=> (R)-3-Hydroxybutanoate. (R)-3-Hydroxybutanoate + NAD+ <=> Acetoacetate + NADH + H+ (R01361, EC 1.1.1.30). Catalysed by 3-hydroxybutyrate dehydrogenase: LCG60_01270.
5) From the product of step 3: Acetoacetate => Acetone. Reaction R01366. No gene is listed for this step.

## Further reactions
Acetoacetyl-CoA <=> Acetoacetate. Acetoacetyl-CoA + Acetate <=> Acetoacetate + Acetyl-CoA (R01359, EC 2.8.3.8). Catalysed by acetate CoA/acetoacetate CoA-transferase alpha subunit: atoD (LCG60_11220); acetate CoA/acetoacetate CoA-transferase beta subunit: LCG60_11215.
Succinate <=> Fumarate. Quinone + Succinate <=> Hydroquinone + Fumarate (R02164, EC 1.3.5.1). Catalysed by succinate dehydrogenase flavoprotein subunit: sdhA (LCG60_03620); succinate dehydrogenase iron-sulfur subunit: sdhB (LCG60_03615); succinate dehydrogenase cytochrome b subunit: sdhC (LCG60_03625).
Pyruvate => Acetyl-CoA. Acetyl-CoA + Formate <=> CoA + Pyruvate (R00212, EC 2.3.1.54). Catalysed by formate C-acetyltransferase: pflB (LCG60_25270).
Pyruvate => (S)-2-Acetolactate. (S)-2-Acetolactate + CO2 <=> 2 Pyruvate (R00226, EC 2.2.1.6). Catalysed by acetolactate synthase I/II/III large subunit: ilvB (LCG60_13420), alsS (LCG60_16835), ilvB (LCG60_22085); acetolactate synthase I/III small subunit: LCG60_13415, ilvN (LCG60_22080).
(S)-2-Acetolactate => (R)-Acetoin. (S)-2-Acetolactate <=> (R)-Acetoin + CO2 (R02948, EC 4.1.1.5). Catalysed by acetolactate decarboxylase: alsD (LCG60_16830).
(R)-Acetoin <=> (R,R)-Butane-2,3-diol. (R,R)-Butane-2,3-diol + NAD+ <=> (R)-Acetoin + NADH + H+ (R02946, EC 1.1.1.4). Catalysed by (R,R)-butanediol dehydrogenase / meso-butanediol dehydrogenase / diacetyl reductase: bdhA (LCG60_20405).
Diacetyl => (R)-Acetoin. (R)-Acetoin + NAD+ <=> Diacetyl + NADH + H+ (R02855, EC 1.1.1.303). Catalysed by (R,R)-butanediol dehydrogenase / meso-butanediol dehydrogenase / diacetyl reductase: bdhA.
Pyruvate => Acetyl-CoA. 2 Reduced ferredoxin + Acetyl-CoA + CO2 + 2 H+ <=> 2 Oxidized ferredoxin + Pyruvate + CoA (R01196, EC 1.2.7.11). Catalysed by 2-oxoglutarate/2-oxoacid ferredoxin oxidoreductase subunit alpha: LCG60_24230; 2-oxoglutarate/2-oxoacid ferredoxin oxidoreductase subunit beta: LCG60_24235.
Butanal => Butanoyl-CoA. Butanal + CoA + NAD+ <=> Butanoyl-CoA + NADH + H+ (R01172, EC 1.2.1.10). Catalysed by acetaldehyde dehydrogenase / alcohol dehydrogenase: adhE (LCG60_02940); acetaldehyde dehydrogenase: LCG60_12265.
Butanoyl-CoA <=> Butanoylphosphate. Butanoyl-CoA + Orthophosphate <=> CoA + Butanoylphosphate (R01174, EC 2.3.1.19). Catalysed by phosphate butyryltransferase: yqiS (LCG60_01935).
Butanoyl-CoA => Crotonoyl-CoA. Butanoyl-CoA + FAD <=> FADH2 + Crotonoyl-CoA (R01175, EC 1.3.8.1). Catalysed by butyryl-CoA dehydrogenase: acdA (LCG60_24925).
Butanoyl-CoA <=> Butanoic acid. Butanoyl-CoA + Acetate <=> Butanoic acid + Acetyl-CoA (R01179, EC 2.8.3.8). Catalysed by acetate CoA/acetoacetate CoA-transferase alpha subunit: atoD; acetate CoA/acetoacetate CoA-transferase beta subunit: LCG60_11215.
Butanoic acid <=> Butanoylphosphate. ATP + Butanoic acid <=> ADP + Butanoylphosphate (R01688, EC 2.7.2.7). Catalysed by butyrate kinase: buk (LCG60_01925).
Crotonoyl-CoA <=> (S)-3-Hydroxybutanoyl-CoA. (S)-3-Hydroxybutanoyl-CoA <=> Crotonoyl-CoA + H2O (R03026, EC 4.2.1.150). Catalysed by short-chain-enoyl-CoA hydratase: LCG60_10005.
(S)-3-Hydroxybutanoyl-CoA <=> Acetoacetyl-CoA. (S)-3-Hydroxybutanoyl-CoA + NAD+ <=> Acetoacetyl-CoA + NADH + H+ (R01975, EC 1.1.1.35). Catalysed by 3-hydroxyacyl-CoA dehydrogenase: LCG60_18150.
(S)-3-Hydroxybutanoyl-CoA <=> Acetoacetyl-CoA. (S)-3-Hydroxybutanoyl-CoA + NADP+ <=> Acetoacetyl-CoA + NADPH + H+ (R01976, EC 1.1.1.157). Catalysed by 3-hydroxybutyryl-CoA dehydrogenase: LCG60_24935.
(R)-3-Hydroxybutanoyl-CoA <=> Acetoacetyl-CoA. (R)-3-Hydroxybutanoyl-CoA + NADP+ <=> Acetoacetyl-CoA + NADPH + H+ (R01977, EC 1.1.1.36). Catalysed by acetoacetyl-CoA reductase: phbB (LCG60_14760).
(R)-3-Hydroxybutanoyl-CoA <=> Crotonoyl-CoA. (R)-3-Hydroxybutanoyl-CoA <=> Crotonoyl-CoA + H2O (R03027, EC 4.2.1.55). Catalysed by 3-hydroxybutyryl-CoA dehydratase: LCG60_12995, LCG60_14780.
(R)-3-Hydroxybutanoyl-CoA <=> Poly-beta-hydroxybutyrate. n (R)-3-Hydroxybutanoyl-CoA <=> Poly-beta-hydroxybutyrate + n CoA (R04254, EC 2.3.1.304). Catalysed by poly[(R)-3-hydroxyalkanoate] polymerase subunit PhaC: phaC (LCG60_14755).
Succinyl-CoA <=> Succinate. Succinyl-CoA + Acetate <=> Acetyl-CoA + Succinate (R10343, EC 2.8.3.18). Catalysed by succinyl-CoA:acetate CoA-transferase: LCG60_13350.
meso-2,3-Butanediol <=> (S)-Acetoin. meso-2,3-Butanediol + NAD+ <=> (S)-Acetoin + NADH + H+ (R10504, EC 1.1.1.-). Catalysed by (R,R)-butanediol dehydrogenase / meso-butanediol dehydrogenase / diacetyl reductase: bdhA.
